Pathway: Metabolic pathways - Rhopalosiphum maidis (corn leaf aphid) (part 9 of 9)
KEGG pathway rmd01100
Organism: Rhopalosiphum maidis (corn leaf aphid) (Eukaryotes > Animals > Insects > other Insecta)
The steps and any description are KEGG's general ones. This genome's genes are matched to them by orthology.

[Further reactions]
- Protein N6-methyl-L-lysine <=> Protein N6,N6-dimethyl-L-lysine. S-Adenosyl-L-methionine + Protein N6-methyl-L-lysine <=> S-Adenosyl-L-homocysteine + Protein N6,N6-dimethyl-L-lysine (R04866, EC 2.1.1.354, 2.1.1.355, 2.1.1.356, 2.1.1.357, 2.1.1.359, 2.1.1.360, 2.1.1.362). Catalysed by [histone H3]-lysine4 N-trimethyltransferase ASH1L: ash1; [histone H3]-lysine4 N-trimethyltransferase MLL3: 113557307; [histone H3]-lysine4 N-trimethyltransferase MLL5: upSET; [histone H3]-lysine9 N-trimethyltransferase SUV39H: Su(var)3-9, 113557531; [histone H3]-lysine4 N-trimethyltransferase SETD1: Set1; [histone H3]-lysine36 N-trimethyltransferase: 113558505; [histone H3]-lysine4/36 N-trimethyltransferase SMYD: Smyd3; [histone H3]-lysine79 N-trimethyltransferase: gpp; [histone H4]-N-methyl-L-lysine20 N-methyltransferase: Hmt4-20 (113549136); [histone H3]-lysine27 N-trimethyltransferase EZH2: E(z); [histone H3]-lysine36 N-dimethyltransferase SETMAR: 113550875.
- Protein N6,N6-dimethyl-L-lysine <=> Protein N6,N6,N6-trimethyl-L-lysine. S-Adenosyl-L-methionine + Protein N6,N6-dimethyl-L-lysine <=> S-Adenosyl-L-homocysteine + Protein N6,N6,N6-trimethyl-L-lysine (R04867, EC 2.1.1.354, 2.1.1.355, 2.1.1.356, 2.1.1.359, 2.1.1.360, 2.1.1.366). Catalysed by [histone H3]-lysine4 N-trimethyltransferase ASH1L: ash1; [histone H3]-lysine4 N-trimethyltransferase MLL3: 113557307; [histone H3]-lysine4 N-trimethyltransferase MLL5: upSET; [histone H3]-lysine9 N-trimethyltransferase SUV39H: Su(var)3-9, 113557531; [histone H3]-N6,N6-dimethyl-lysine9 N-methyltransferase: 113553560, 113553623; [histone H3]-lysine4 N-trimethyltransferase SETD1: Set1; [histone H3]-lysine36 N-trimethyltransferase: 113558505; [histone H3]-lysine4/36 N-trimethyltransferase SMYD: Smyd3; [histone H3]-lysine79 N-trimethyltransferase: gpp; [histone H3]-lysine27 N-trimethyltransferase EZH2: E(z).
- Glutaminyl-tRNA <=> L-Glutamyl-tRNA(Gln). Glutaminyl-tRNA + L-Glutamate + Orthophosphate + ADP <=> L-Glutamyl-tRNA(Gln) + L-Glutamine + ATP + H2O (R03905, EC 6.3.5.7). Catalysed by aspartyl-tRNA(Asn)/glutamyl-tRNA(Gln) amidotransferase subunit A: GatA (113556163); aspartyl-tRNA(Asn)/glutamyl-tRNA(Gln) amidotransferase subunit B: GatB (113547953).
- 3-Hydroxyisovaleryl-CoA <=> 3-Methylcrotonyl-CoA. 3-Hydroxyisovaleryl-CoA <=> 3-Methylcrotonyl-CoA + H2O (R04137, EC 4.2.1.17). Catalysed by enoyl-CoA hydratase: Echs1; enoyl-CoA hydratase / long-chain 3-hydroxyacyl-CoA dehydrogenase: Mtpalpha.
- 2-Acyl-1-alkyl-sn-glycero-3-phosphate <=> 1-Alkyl-2-acylglycerol. 2-Acyl-1-alkyl-sn-glycero-3-phosphate + H2O <=> 1-Alkyl-2-acylglycerol + Orthophosphate (R04162, EC 3.1.3.4). Catalysed by phospholipid phosphatase: 113548240, 113556360, 113560633.
- Globoside <=> alpha-D-Galactosyl-(1->4)-beta-D-galactosyl-(1->4)-beta-D-glucosyl-(1<->1)-ceramide. alpha-D-Galactosyl-(1->4)-beta-D-galactosyl-(1->4)-beta-D-glucosyl-(1<->1)-ceramide + N-Acetyl-D-galactosamine <=> Globoside + H2O (R04184, EC 3.2.1.52). Catalysed by hexosaminidase: 113551769, 113552430, 113556664, 113557483.
- (2S,3S)-3-Hydroxy-2-methylbutanoyl-CoA <=> 2-Methylacetoacetyl-CoA. (2S,3S)-3-Hydroxy-2-methylbutanoyl-CoA + NAD+ <=> 2-Methylacetoacetyl-CoA + NADH + H+ (R04203, EC 1.1.1.178, 1.1.1.35). Catalysed by 3-hydroxyacyl-CoA dehydrogenase: 113553196; 3-hydroxyacyl-CoA dehydrogenase / 3-hydroxy-2-methylbutyryl-CoA dehydrogenase: 113550064.
- (2S,3S)-3-Hydroxy-2-methylbutanoyl-CoA <=> 2-Methylbut-2-enoyl-CoA. (2S,3S)-3-Hydroxy-2-methylbutanoyl-CoA <=> 2-Methylbut-2-enoyl-CoA + H2O (R04204, EC 4.2.1.17). Catalysed by enoyl-CoA hydratase: Echs1; enoyl-CoA hydratase / long-chain 3-hydroxyacyl-CoA dehydrogenase: Mtpalpha.
- 2-Methylbut-2-enoyl-CoA <=> (S)-2-Methylbutanoyl-CoA. (S)-2-Methylbutanoyl-CoA + Acceptor <=> 2-Methylbut-2-enoyl-CoA + Reduced acceptor (R03172, EC 1.3.8.1, 1.3.8.5, 1.3.8.7). Catalysed by butyryl-CoA dehydrogenase: 113548102, Arc42; acyl-CoA dehydrogenase: Mcad; short-chain 2-methylacyl-CoA dehydrogenase: 113551881.
- 2-Aminoethylphosphonate <=> CMP-2-aminoethylphosphonate. CTP + 2-Aminoethylphosphonate <=> Diphosphate + CMP-2-aminoethylphosphonate (R04247, EC 2.7.7.14). Catalysed by ethanolamine-phosphate cytidylyltransferase: Pect.
- CMP-2-aminoethylphosphonate <=> Diacylglyceryl-2-aminoethylphosphonate. CMP-2-aminoethylphosphonate + 1,2-Diacyl-sn-glycerol <=> CMP + Diacylglyceryl-2-aminoethylphosphonate (R04920, EC 2.7.8.1). Catalysed by ethanolaminephosphotransferase: 113548721; choline/ethanolamine phosphotransferase: bbc.
- O-1-Alk-1-enyl-2-acyl-sn-glycero-3-phosphoethanolamine <=> 1-Alkenyl-2-acylglycerol. O-1-Alk-1-enyl-2-acyl-sn-glycero-3-phosphoethanolamine + CMP <=> 1-Alkenyl-2-acylglycerol + CDP-ethanolamine (R07384, EC 2.7.8.1). Catalysed by ethanolaminephosphotransferase: 113548721; choline/ethanolamine phosphotransferase: bbc.
- Phosphatidylinositol-3,4,5-trisphosphate <=> 1-Phosphatidyl-D-myo-inositol 4,5-bisphosphate. Phosphatidylinositol-3,4,5-trisphosphate + H2O <=> 1-Phosphatidyl-D-myo-inositol 4,5-bisphosphate + Orthophosphate (R04513, EC 3.1.3.67). Catalysed by phosphatidylinositol-3,4,5-trisphosphate 3-phosphatase and dual-specificity protein phosphatase PTEN: Pten.
- Phosphatidylinositol-3,4,5-trisphosphate <=> 1-Phosphatidyl-D-myo-inositol 4,5-bisphosphate. ATP + 1-Phosphatidyl-D-myo-inositol 4,5-bisphosphate <=> ADP + Phosphatidylinositol-3,4,5-trisphosphate (R04545, EC 2.7.1.153). Catalysed by phosphatidylinositol-4,5-bisphosphate 3-kinase catalytic subunit alpha/beta/delta: Pi3K92E (113551287).
- D-Galactosyl-N-acetyl-D-galactosaminyl-(N-acetylneuraminyl)-D-galactosyl-D-glucosylceramide <=> N-Acetyl-D-galactosaminyl-(N-acetylneuraminyl)-D-galactosyl-D-glucosylceramide. D-Galactosyl-N-acetyl-D-galactosaminyl-(N-acetylneuraminyl)-D-galactosyl-D-glucosylceramide + H2O <=> N-Acetyl-D-galactosaminyl-(N-acetylneuraminyl)-D-galactosyl-D-glucosylceramide + D-Galactose (R04633, EC 3.2.1.23). Catalysed by beta-galactosidase: 113550313, 113552730, 113552731, 113553538, 113560757.
- N-Acetyl-D-galactosaminyl-(N-acetylneuraminyl)-D-galactosyl-D-glucosylceramide <=> GM3. N-Acetyl-D-galactosaminyl-(N-acetylneuraminyl)-D-galactosyl-D-glucosylceramide + H2O <=> GM3 + N-Acetyl-D-galactosamine (R04586, EC 3.2.1.52). Catalysed by hexosaminidase: 113551769, 113552430, 113556664, 113557483.
- 5-Hydroxyindoleacetaldehyde <=> 5-Hydroxyindoleacetate. 5-Hydroxyindoleacetaldehyde + NAD+ + H2O <=> 5-Hydroxyindoleacetate + H+ + NADH (R04903, EC 1.2.1.3). Catalysed by aldehyde dehydrogenase (NAD+): 113550107, Aldh, 113555703, Aldh-III; aldehyde dehydrogenase family 7 member A1: Aldh7A1.
- 5-Hydroxykynurenamine <=> 5-Hydroxykynurenine. 5-Hydroxykynurenamine + CO2 <=> 5-Hydroxykynurenine (R04909, EC 4.1.1.28). Catalysed by aromatic-L-amino-acid/L-tryptophan decarboxylase: 113553756, 113555573.
- Se-Methyl-L-selenocysteine <=> Methaneselenol. Se-Methyl-L-selenocysteine + H2O <=> Pyruvate + Ammonia + Methaneselenol (R09366, EC 4.4.1.1, 4.4.1.13). Catalysed by kynurenine---oxoglutarate transaminase / cysteine-S-conjugate beta-lyase / glutamine---phenylpyruvate transaminase: 113555643, 113556497; cystathionine gamma-lyase: Cth, 113561314.
- L-Selenocystathionine <=> Selenohomocysteine. L-Selenocystathionine + H2O <=> Selenohomocysteine + Ammonia + Pyruvate (R04941, EC 4.4.1.13). Catalysed by kynurenine---oxoglutarate transaminase / cysteine-S-conjugate beta-lyase / glutamine---phenylpyruvate transaminase: 113555643, 113556497.
- L-Selenomethionine <=> Methaneselenol. L-Selenomethionine + H2O <=> Methaneselenol + Ammonia + 2-Oxobutanoate (R04770, EC 4.4.1.1). Catalysed by cystathionine gamma-lyase: Cth, 113561314.
- L-Selenomethionine <=> Selenomethionyl-tRNA(Met). ATP + L-Selenomethionine + tRNA(Met) <=> AMP + Diphosphate + Selenomethionyl-tRNA(Met) (R04773, EC 6.1.1.10). Catalysed by methionyl-tRNA synthetase: MetRS-m (113556159).
- D-Urobilinogen <=> Bilirubin beta-diglucuronide. Bilirubin beta-diglucuronide + 2 H2O + 3 Reduced acceptor <=> D-Urobilinogen + 2 D-Glucuronate + 3 Acceptor (R04979, EC 3.2.1.31). Catalysed by beta-glucuronidase: 113555850, 113560384.
- GA1 <=> GA2. GA1 + H2O <=> GA2 + D-Galactose (R05112, EC 3.2.1.23). Catalysed by beta-galactosidase: 113550313, 113552730, 113552731, 113553538, 113560757.
- GA2 <=> Lactosylceramide. GA2 + H2O <=> Lactosylceramide + N-Acetyl-D-galactosamine (R03492, EC 3.2.1.52). Catalysed by hexosaminidase: 113551769, 113552430, 113556664, 113557483.
- trans-3-Chloroacrylic acid <=> trans-3-Chloroallyl aldehyde. trans-3-Chloroallyl aldehyde + H2O <=> trans-3-Chloroacrylic acid + 2 H+ (R05237, EC 1.2.1.3). Catalysed by aldehyde dehydrogenase (NAD+): 113550107, Aldh, 113555703, Aldh-III.
- trans-3-Chloroallyl aldehyde <=> trans-3-Chloro-2-propene-1-ol. trans-3-Chloro-2-propene-1-ol + NAD+ <=> trans-3-Chloroallyl aldehyde + NADH + H+ (R05233, EC 1.1.1.1). Catalysed by S-(hydroxymethyl)glutathione dehydrogenase / alcohol dehydrogenase: Fdh.
- cis-3-Chloroacrylic acid <=> cis-3-Chloroallyl aldehyde. cis-3-Chloroallyl aldehyde + H2O <=> cis-3-Chloroacrylic acid + 2 H+ (R05238, EC 1.2.1.3). Catalysed by aldehyde dehydrogenase (NAD+): 113550107, Aldh, 113555703, Aldh-III.
- cis-3-Chloroallyl aldehyde <=> cis-3-Chloro-2-propene-1-ol. cis-3-Chloro-2-propene-1-ol + NAD+ <=> cis-3-Chloroallyl aldehyde + NADH + H+ (R05234, EC 1.1.1.1). Catalysed by S-(hydroxymethyl)glutathione dehydrogenase / alcohol dehydrogenase: Fdh.
- Chloroacetic acid <=> Chloroacetaldehyde. Chloroacetaldehyde + NAD+ + H2O <=> Chloroacetic acid + NADH + H+ (R05286, EC 1.2.1.3). Catalysed by aldehyde dehydrogenase (NAD+): 113550107, Aldh, 113555703, Aldh-III.
- Reduced riboflavin <=> Riboflavin. Reduced riboflavin + NADP+ <=> Riboflavin + NADPH + H+ (R05707, EC 1.5.1.30). Catalysed by biliverdin reductase / flavin reductase: 113557849.
- 1-Phosphatidyl-1D-myo-inositol 3,5-bisphosphate <=> 1-Phosphatidyl-1D-myo-inositol 3-phosphate. ATP + 1-Phosphatidyl-1D-myo-inositol 3-phosphate <=> ADP + 1-Phosphatidyl-1D-myo-inositol 3,5-bisphosphate (R05802, EC 2.7.1.150). Catalysed by 1-phosphatidylinositol-3-phosphate 5-kinase: fab1 (113549146).
- Forssman antigen <=> Globoside. H2O + Forssman antigen <=> N-Acetyl-D-galactosamine + Globoside (R05966, EC 3.2.1.49). Catalysed by alpha-N-acetylgalactosaminidase: 113550049, 113550417, 113555041.
- L-Allothreonine <=> Glycine. L-Allothreonine <=> Glycine + Acetaldehyde (R06171, EC 4.1.2.48). Catalysed by threonine aldolase: 113548468, 113561203.
- 1-(1-Alkenyl)-sn-glycero-3-phosphoethanolamine <=> O-1-Alk-1-enyl-2-acyl-sn-glycero-3-phosphoethanolamine. O-1-Alk-1-enyl-2-acyl-sn-glycero-3-phosphoethanolamine + H2O <=> 1-(1-Alkenyl)-sn-glycero-3-phosphoethanolamine + Carboxylate (R07379, EC 3.1.1.4). Catalysed by secretory phospholipase A2: 113550922, GIIIspla2, 113557098; phospholipase B1, membrane-associated: 113557050; calcium-independent phospholipase A2: iPLA2-VIA.
- 9-cis-Retinol <=> 9-cis-Retinal. 9-cis-Retinol + NADP+ <=> 9-cis-Retinal + NADPH + H+ (R08383, EC 1.1.1.-). Catalysed by dehydrogenase/reductase SDR family member 4: Dhrs4; retinol dehydrogenase 12: 113550682, 113554021, 113555286.
- N-Acetyl-D-galactosamine <=> N-Acetyl-alpha-D-galactosamine 1-phosphate. N-Acetyl-D-galactosamine + ATP <=> N-Acetyl-alpha-D-galactosamine 1-phosphate + ADP (R08967, EC 2.7.1.157). Catalysed by N-acetylgalactosamine kinase: Galk (113551579).
- FADH2 <=> FAD. FAD + NADPH + H+ <=> FADH2 + NADP+ (R09520, EC 1.5.1.30). Catalysed by biliverdin reductase / flavin reductase: 113557849.
- Phosphatidylinositol-3,4,5-trisphosphate <=> 1-Phosphatidyl-1D-myo-inositol 3,4-bisphosphate. Phosphatidylinositol-3,4,5-trisphosphate + H2O <=> 1-Phosphatidyl-1D-myo-inositol 3,4-bisphosphate + Orthophosphate (R09827, EC 3.1.3.36). Catalysed by inositol polyphosphate 5-phosphatase INPP5B/F: Ocrl; inositol polyphosphate 5-phosphatase INPP5E: INPP5E; synaptojanin: Synj.
- Leukotriene C4 <=> Leukotriene D4. Leukotriene C4 + H2O <=> Leukotriene D4 + L-Glutamate (R09875, EC 3.4.19.14). Catalysed by gamma-glutamyltranspeptidase / glutathione hydrolase / leukotriene-C4 hydrolase: 113551430, 113551953, 113552110, 113553098, 113553376, 113553809.
- 2,3-Epoxymenaquinone <=> Menaquinol. 2,3-Epoxymenaquinone + Gla protein + H2O <=> Menaquinol + Gla protein precursor + CO2 + Oxygen (R09991, EC 4.1.1.90). Catalysed by vitamin K-dependent gamma-carboxylase: 113548907.
- 2,3-Epoxymenaquinone <=> Menaquinone. 2,3-Epoxymenaquinone + Dithiothreitol <=> Menaquinone + Oxidized dithiothreitol + H2O (R09992, EC 1.17.4.4). Catalysed by vitamin-K-epoxide reductase (warfarin-sensitive): Vkor.
- Very-long-chain (3R)-3-hydroxyacyl-CoA <=> Very-long-chain 3-oxoacyl-CoA. Very-long-chain (3R)-3-hydroxyacyl-CoA + NADP+ <=> Very-long-chain 3-oxoacyl-CoA + NADPH + H+ (R10826, EC 1.1.1.330). Catalysed by 17beta-estradiol 17-dehydrogenase / very-long-chain 3-oxoacyl-CoA reductase: 113557781, 113559905, 113559938.
- Very-long-chain (3R)-3-hydroxyacyl-CoA <=> Very-long-chain trans-2,3-dehydroacyl-CoA. Very-long-chain (3R)-3-hydroxyacyl-CoA <=> Very-long-chain trans-2,3-dehydroacyl-CoA + H2O (R10827, EC 4.2.1.134). Catalysed by very-long-chain (3R)-3-hydroxyacyl-CoA dehydratase: 113561338.
- 1-Phosphatidyl-1D-myo-inositol 3,5-bisphosphate <=> 1-Phosphatidyl-1D-myo-inositol 5-phosphate. 1-Phosphatidyl-1D-myo-inositol 3,5-bisphosphate + H2O <=> 1-Phosphatidyl-1D-myo-inositol 5-phosphate + Orthophosphate (R10928, EC 3.1.3.95). Catalysed by myotubularin-related protein 1/2: mtm (113554448); myotubularin-related protein 3/4: 113552972; myotubularin-related protein 6/7/8: 113558676, 113558703; myotubularin-related protein 14: EDTP (113556762).
- 1-Phosphatidyl-1D-myo-inositol 5-phosphate <=> 1-Phosphatidyl-D-myo-inositol 4,5-bisphosphate. ATP + 1-Phosphatidyl-1D-myo-inositol 5-phosphate <=> ADP + 1-Phosphatidyl-D-myo-inositol 4,5-bisphosphate (R05803, EC 2.7.1.149). Catalysed by 1-phosphatidylinositol-5-phosphate 4-kinase: PIP4K (113555560).
- (S)-2-Aminobutanoate <=> 2-Oxobutanoate. (S)-2-Aminobutanoate + 2-Oxoglutarate <=> 2-Oxobutanoate + L-Glutamate (R10991, EC 2.6.1.42). Catalysed by branched-chain amino acid aminotransferase: Bcat.
- (S)-2-Aminobutanoate <=> 2-Oxobutanoate. L-Alanine + 2-Oxobutanoate <=> Pyruvate + (S)-2-Aminobutanoate (R10992, EC 2.6.1.44). Catalysed by alanine-glyoxylate transaminase / (R)-3-amino-2-methylpropionate-pyruvate transaminase: 113556264.
- (S)-2-Aminobutanoate <=> gamma-L-Glutamyl-L-2-aminobutyrate. ATP + L-Glutamate + (S)-2-Aminobutanoate <=> ADP + Orthophosphate + gamma-L-Glutamyl-L-2-aminobutyrate (R10993, EC 6.3.2.2). Catalysed by glutamate---cysteine ligase catalytic subunit: Gclc; glutamate---cysteine ligase regulatory subunit: Gclm.
- gamma-L-Glutamyl-L-2-aminobutyrate <=> Ophthalmate. ATP + gamma-L-Glutamyl-L-2-aminobutyrate + Glycine <=> ADP + Orthophosphate + Ophthalmate (R10994, EC 6.3.2.3). Catalysed by glutathione synthase: 113555497.
- 1-Phosphatidyl-1D-myo-inositol 3,5-bisphosphate <=> 1-Phosphatidyl-1D-myo-inositol 3-phosphate. 1-Phosphatidyl-1D-myo-inositol 3,5-bisphosphate + H2O <=> 1-Phosphatidyl-1D-myo-inositol 3-phosphate + Orthophosphate (R12124, EC 3.1.3.-). Catalysed by phosphatidylinositol 3,5-bisphosphate 5-phosphatase: FIG4 (113551677).
- Polyprenol <=> Dolichol. Dolichol + NADP+ <=> Polyprenol + NADPH + H+ (R12299, EC 1.3.1.94). Catalysed by 3-oxo-5-alpha-steroid 4-dehydrogenase 3 / polyprenol reductase: 113560747.
- Dolichol <=> Dolichyl phosphate. CTP + Dolichol <=> CDP + Dolichyl phosphate (R01018, EC 2.7.1.108). Catalysed by dolichol kinase: Dolk (113558166).
- Dolichal <=> ditrans,polycis-Polyprenal. Dolichal + NADP+ <=> ditrans,polycis-Polyprenal + NADPH + H+ (R13444, EC 1.3.1.94). Catalysed by 3-oxo-5-alpha-steroid 4-dehydrogenase 3 / polyprenol reductase: 113560747.
- C22972 <=> C22966 + Hexadecanoic acid. C22972 + H2O <=> C22966 + Hexadecanoic acid (R12687, EC 3.-.-.-). Catalysed by GPI inositol-deacylase: 113560162.
- C22966 <=> C22967. C22966 + H2O <=> C22967 + Unsaturated fatty acid (R13395, EC 3.1.1.-). Catalysed by post-GPI attachment to proteins factor 3: PGAP3.
- Acyl-[acyl-carrier protein] + Malonyl-[acyl-carrier protein] <=> 3-Oxoacyl-[acyl-carrier protein] + CO2 + Acyl-carrier protein (R02768, EC 2.3.1.179). Catalysed by 3-oxoacyl-[acyl-carrier-protein] synthase II: 113551237.

[Other genes on the map]
- RFeSP (113560474): cytochrome b-c1 complex subunit Rieske, mitochondrial [K00411; EC 7.1.1.8]
- 113555698: cytochrome c1, heme protein, mitochondrial-like [K00413]
- 113555699: cytochrome c1, heme protein, mitochondrial-like [K00413]
- UQCR-C2 (113550902): cytochrome b-c1 complex subunit 2, mitochondrial [K00415]
- 113554744: cytochrome b-c1 complex subunit 6, mitochondrial-like [K00416]
- 113556649: cytochrome b-c1 complex subunit 7-like [K00417]
- UQCR-Q (113560813): cytochrome b-c1 complex subunit 8 [K00418]
- ox (113547899): cytochrome b-c1 complex subunit 9 [K00419]
- 113548876: cytochrome b-c1 complex subunit 10-like [K00420]
- 113549734: acyl-CoA Delta(11) desaturase-like [K00507; EC 1.14.19.1]
- 113550148: acyl-CoA Delta(11) desaturase-like [K00507; EC 1.14.19.1]
- 113550149: acyl-CoA Delta(11) desaturase-like [K00507; EC 1.14.19.1]
- 113550275: stearoyl-CoA desaturase 5-like [K00507; EC 1.14.19.1]
- 113550959: acyl-CoA Delta(11) desaturase-like [K00507; EC 1.14.19.1]
- 113551417: LOW QUALITY PROTEIN: acyl-CoA Delta(11) desaturase-like [K00507; EC 1.14.19.1]
- 113555210: acyl-CoA Delta(11) desaturase-like [K00507; EC 1.14.19.1]
- 113555935: acyl-CoA Delta(11) desaturase-like [K00507; EC 1.14.19.1]
- 113557076: (11Z)-hexadec-11-enoyl-CoA conjugase-like isoform X1 [K00507; EC 1.14.19.1]
- 113561250: acyl-CoA Delta(11) desaturase [K00507; EC 1.14.19.1]
- 113555611: D-glucuronyl C5-epimerase-like [K01793; EC 5.1.3.17]
- 113556575: D-glucuronyl C5-epimerase-like [K01793; EC 5.1.3.17]
- 113560462: ATP synthase subunit b, mitochondrial-like [K02127]
- ATPsynB (113560722): ATP synthase subunit b, mitochondrial [K02127]
- 113551766: ATP synthase lipid-binding protein, mitochondrial-like isoform X1 [K02128]
- 113558048: ATP synthase lipid-binding protein, mitochondrial-like [K02128]
- ATPsynE (113556794): ATP synthase subunit e, mitochondrial [K02129]
- 113550950: putative ATP synthase subunit f, mitochondrial [K02130]
- 113558699: putative ATP synthase subunit f, mitochondrial [K02130]
- 113549905: ATP synthase-coupling factor 6, mitochondrial-like [K02131]
- 113560452: ATP synthase-coupling factor 6, mitochondrial-like [K02131]
- blw (113549546): ATP synthase subunit alpha, mitochondrial [K02132]
- ATPsynbeta (113556103): ATP synthase subunit beta, mitochondrial [K02133; EC 7.1.2.2]
- ATPsyndelta (113552839): ATP synthase subunit delta, mitochondrial [K02134]
- 113550152: protein stunted-like isoform X1 [K02135]
- 113549992: ATP synthase subunit gamma, mitochondrial-like [K02136]
- ATPsyngamma (113556166): ATP synthase subunit gamma, mitochondrial [K02136]
- ATPsynO (113556346): ATP synthase subunit O, mitochondrial [K02137]
- 113561004: ATP synthase subunit d, mitochondrial-like [K02138]
- 113557250: ATP synthase subunit g, mitochondrial-like [K02140]
- VhaSFD (113554946): V-type proton ATPase subunit H [K02144]
- 113552175: V-type proton ATPase catalytic subunit A [K02145; EC 7.1.2.2]
- VhaAC39-1 (113556031): V-type proton ATPase subunit d [K02146]
- Vha55 (113550429): V-type proton ATPase subunit B [K02147]
- Vha44 (113556597): V-type proton ATPase subunit C [K02148]
- 113553241: V-type proton ATPase subunit D [K02149]
- 113550683: V-type proton ATPase subunit E-like [K02150]
- Vha26 (113552167): V-type proton ATPase subunit E [K02150]
- Vha14-1 (113557505): V-type proton ATPase subunit F [K02151]
- Vha13 (113561192): V-type proton ATPase subunit G [K02152]
- 113561000: V-type proton ATPase subunit e 2-like [K02153]
- Vha100-1 (113554551): V-type proton ATPase 116 kDa subunit a isoform X1 [K02154]
- Vha100-2 (113559427): V-type proton ATPase 116 kDa subunit a isoform X1 [K02154]
- 113555834: V-type proton ATPase 16 kDa proteolipid subunit [K02155]
- Cox11 (113557005): cytochrome c oxidase assembly protein COX11, mitochondrial [K02258]
- Cox17 (113551046): cytochrome c oxidase copper chaperone [K02260]
- 113560948: cytochrome c oxidase subunit 4 isoform 1, mitochondrial-like [K02263]
- COX5A (113549273): cytochrome c oxidase subunit 5A, mitochondrial [K02264]
- 113550965: cytochrome c oxidase subunit 5B, mitochondrial-like [K02265]
- 113557010: cytochrome c oxidase subunit 5B, mitochondrial-like [K02265]
- 113552009: cytochrome c oxidase subunit 6A2, mitochondrial-like [K02266]
- COX6B (113561342): cytochrome c oxidase subunit 6B2 [K02267]
- cype (113548662): cytochrome c oxidase subunit 6C [K02268]
- 113548327: uncharacterized protein LOC113548327 [K02270]
- 113555583: cytochrome c oxidase subunit 7C, mitochondrial-like [K02272]
- 113557021: cytochrome c oxidase subunit 7C, mitochondrial-like [K02272]
- Oscillin (113556134): glucosamine-6-phosphate isomerase [K02564; EC 3.5.99.6]
- sfl (113548896): bifunctional heparan sulfate N-deacetylase/N-sulfotransferase [K02577; EC 3.5.1.-, 2.8.2.8]
- 113547979: acetyl-coenzyme A transporter 1-like [K03372; EC 2.3.1.-]
- 113548129: acetyl-coenzyme A transporter 1-like [K03372; EC 2.3.1.-]
- 113548264: acetyl-coenzyme A transporter 1-like [K03372; EC 2.3.1.-]
- 113548659: acetyl-coenzyme A transporter 1-like [K03372; EC 2.3.1.-]
- 113548802: acetyl-coenzyme A transporter 1-like [K03372; EC 2.3.1.-]
- 113549340: acetyl-coenzyme A transporter 1-like [K03372; EC 2.3.1.-]
- 113550636: acetyl-coenzyme A transporter 1-like [K03372; EC 2.3.1.-]
- 113550645: acetyl-coenzyme A transporter 1-like [K03372; EC 2.3.1.-]
- 113550662: acetyl-coenzyme A transporter 1-like [K03372; EC 2.3.1.-]
- 113551613: acetyl-coenzyme A transporter 1-like [K03372; EC 2.3.1.-]
- 113552718: acetyl-coenzyme A transporter 1-like [K03372; EC 2.3.1.-]
- 113552733: acetyl-coenzyme A transporter 1-like isoform X1 [K03372; EC 2.3.1.-]
- 113552783: acetyl-coenzyme A transporter 1-like [K03372; EC 2.3.1.-]
- 113553014: acetyl-coenzyme A transporter 1-like [K03372; EC 2.3.1.-]
- 113553225: acetyl-coenzyme A transporter 1-like [K03372; EC 2.3.1.-]
- 113553735: acetyl-coenzyme A transporter 1-like [K03372; EC 2.3.1.-]
- 113553879: acetyl-coenzyme A transporter 1-like [K03372; EC 2.3.1.-]
- 113560583: acetyl-coenzyme A transporter 1-like [K03372; EC 2.3.1.-]
- 113560631: acetyl-coenzyme A transporter 1-like isoform X1 [K03372; EC 2.3.1.-]
- 113560925: acetyl-coenzyme A transporter 1-like [K03372; EC 2.3.1.-]
- 113561012: acetyl-coenzyme A transporter 1-like [K03372; EC 2.3.1.-]
- 113561081: acetyl-coenzyme A transporter 1-like [K03372; EC 2.3.1.-]
- 113561118: acetyl-coenzyme A transporter 1-like isoform X1 [K03372; EC 2.3.1.-]
- 113561237: acetyl-coenzyme A transporter 1-like [K03372; EC 2.3.1.-]
- VhaPPA1-1 (113550937): V-type proton ATPase 21 kDa proteolipid subunit [K03661]
- 113552318: uncharacterized protein LOC113552318 [K03662]
- 113551178: NADH dehydrogenase [ubiquinone] iron-sulfur protein 4, mitochondrial-like [K03937]
- 113553838: NADH dehydrogenase [ubiquinone] iron-sulfur protein 4, mitochondrial-like [K03937]
- ND-15 (113549498): NADH dehydrogenase [ubiquinone] iron-sulfur protein 5 [K03938]
- ND-13A (113547845): NADH dehydrogenase [ubiquinone] iron-sulfur protein 6, mitochondrial [K03939]
- NdufV3 (113552768): NADH dehydrogenase [ubiquinone] flavoprotein 3, mitochondrial [K03944]
- ND-MWFE (113549063): uncharacterized protein LOC113549063 [K03945]
- ND-B8 (113555193): NADH dehydrogenase [ubiquinone] 1 alpha subcomplex subunit 2 [K03946]
- 113553323: cytochrome c oxidase subunit NDUFA4-like [K03948]
- 113553556: cytochrome c oxidase subunit NDUFA4-like [K03948]
- ND-13B (113548141): NADH dehydrogenase [ubiquinone] 1 alpha subcomplex subunit 5 [K03949]
- ND-B14 (113549044): NADH dehydrogenase [ubiquinone] 1 alpha subcomplex subunit 6 [K03950]
- 113558460: NADH dehydrogenase [ubiquinone] 1 alpha subcomplex subunit 7-like [K03951]
- ND-19 (113551782): NADH dehydrogenase [ubiquinone] 1 alpha subcomplex subunit 8 [K03952]
- ND-39 (113554850): LOW QUALITY PROTEIN: NADH dehydrogenase [ubiquinone] 1 alpha subcomplex subunit 9, mitochondrial [K03953]
- ND-42 (113555055): NADH dehydrogenase [ubiquinone] 1 alpha subcomplex subunit 10, mitochondrial [K03954]
- ND-ACP (113552878): acyl carrier protein, mitochondrial [K03955]
- ND-B14.7 (113548674): uncharacterized protein LOC113548674 [K03956]
- ND-MNLL (113548207): uncharacterized protein LOC113548207 [K03957]
- 113550145: uncharacterized protein LOC113550145 [K03958]
- ND-B12 (113557046): NADH dehydrogenase [ubiquinone] 1 beta subcomplex subunit 3 [K03959]
- ND-B15 (113550326): NADH dehydrogenase [ubiquinone] 1 beta subcomplex subunit 4 [K03960]
- ND-SGDH (113560508): NADH dehydrogenase [ubiquinone] 1 beta subcomplex subunit 5, mitochondrial [K03961]
- ND-B17 (113552918): LOW QUALITY PROTEIN: uncharacterized protein LOC113552918 [K03962]
- ND-B18 (113552223): NADH dehydrogenase [ubiquinone] 1 beta subcomplex subunit 7 [K03963]
- ND-ASHI (113555779): NADH dehydrogenase [ubiquinone] 1 beta subcomplex subunit 8, mitochondrial [K03964]
- ND-B22 (113548869): NADH dehydrogenase [ubiquinone] 1 beta subcomplex subunit 9 [K03965]
- ND-PDSW (113553423): NADH dehydrogenase [ubiquinone] 1 beta subcomplex subunit 10 [K03966]
- ND-B14.5B (113557124): NADH dehydrogenase [ubiquinone] 1 subunit C2 [K03968]
- GAA1 (113552879): LOW QUALITY PROTEIN: glycosylphosphatidylinositol anchor attachment 1 protein [K05289]
- PIG-K (113551781): putative GPI-anchor transamidase [K05290]
- PIG-S (113549881): GPI transamidase component PIG-S isoform X1 [K05291]
- PIG-T (113560401): GPI transamidase component PIG-T [K05292]
- PIG-U (113560539): phosphatidylinositol glycan anchor biosynthesis class U protein [K05293]
- 113550288: cytochrome c-like [K08738]
- NP15.6 (113550670): NADH dehydrogenase [ubiquinone] 1 beta subcomplex subunit 11, mitochondrial [K11351]
- ND-B17.2 (113549098): probable NADH dehydrogenase [ubiquinone] 1 alpha subcomplex subunit 12 [K11352]
- ND-B16.6 (113548426): NADH dehydrogenase [ubiquinone] 1 alpha subcomplex subunit 13 [K11353]
- 113552251: cytochrome P450 307a1-like [K14939]
- 113553440: cytochrome P450 307a1-like [K14939]
- 113558012: LOW QUALITY PROTEIN: cytochrome P450 307a1-like [K14939]
- Tdc2 (113549264): tyrosine decarboxylase [K22329; EC 4.1.1.25]

[Modules complete in this genome]
- Serine biosynthesis, glycerate-3P => serine (M00020)
- GABA (gamma-Aminobutyrate) shunt (M00027)
- C10-C20 isoprenoid biosynthesis, non-plant eukaryotes (M00367)
- Methionine degradation (M00035)
- Ubiquinone biosynthesis, eukaryotes, 4-hydroxybenzoate + polyprenyl-PP => ubiquinone (M00128)
- Pyrimidine degradation, uracil => beta-alanine, thymine => 3-aminoisobutanoate (M00046)
- De novo purine biosynthesis, PRPP + glutamine => IMP (M00048)
- Adenine ribonucleotide biosynthesis, IMP => ADP,ATP (M00049)
- Guanine ribonucleotide biosynthesis, IMP => GDP,GTP (M00050)
- Pyrimidine ribonucleotide biosynthesis, UMP => UDP/UTP,CDP/CTP (M00052)
- Inositol phosphate metabolism, PI=> PIP2 => Ins(1,4,5)P3 => Ins(1,3,4,5)P4 (M00130)
- Inositol phosphate metabolism, Ins(1,3,4)P3 => phytate (M00132)
- Deoxyribonucleotide biosynthesis, ADP/GDP/CDP/UDP => dATP/dGTP/dCTP/dUTP (M00053)
- Leucine degradation, leucine => acetoacetate + acetyl-CoA (M00036)
- beta-Oxidation, acyl-CoA synthesis (M00086)
- C1-unit interconversion, eukaryotes (M00141)
- N-glycan precursor biosynthesis (M00055)
- Glycosaminoglycan biosynthesis, linkage tetrasaccharide (M00057)
- Glycosaminoglycan biosynthesis, heparan sulfate backbone (M00059)
- Cysteine biosynthesis, homocysteine + serine => cysteine (M00338)
- NADH dehydrogenase (ubiquinone) Fe-S protein/flavoprotein complex, mitochondria (M00143)
- Succinate dehydrogenase (ubiquinone) (M00148)
- Citrate cycle, first carbon oxidation, oxaloacetate => 2-oxoglutarate (M00010)
- Citrate cycle, second carbon oxidation, 2-oxoglutarate => oxaloacetate (M00011)
- Glycolysis, core module involving three-carbon compounds (M00002)
- Gluconeogenesis, oxaloacetate => fructose-6P (M00003)
- Pentose phosphate pathway (Pentose phosphate cycle) (M00004)
- PRPP biosynthesis, ribose-5P => PRPP (M00005)
- Pentose phosphate pathway, oxidative phase, glucose-6P => ribulose-5P (M00006)
- Glycolysis (Embden-Meyerhof pathway), glucose => pyruvate (M00001)
- Glutathione biosynthesis, glutamate => glutathione (M00118)
- Fatty acid elongation in endoplasmic reticulum (M00415)
- Pentose phosphate pathway, non-oxidative phase, fructose-6P => ribose-5P (M00007)
- Citrate cycle (TCA cycle, Krebs cycle) (M00009)
- Glucuronate pathway (uronate pathway) (M00014)
- Proline biosynthesis, glutamate => proline (M00015)
- C5 isoprenoid biosynthesis, mevalonate pathway (M00095)
- Lycopene biosynthesis, geranylgeranyl-PP => lycopene (M00097)
- Acylglycerol degradation (M00098)
- Sphingosine biosynthesis (M00099)
- Sphingosine degradation (M00100)
- UDP-Glc biosynthesis, Glc => UDP-Glc (M00549)
- Betaine biosynthesis, choline => betaine (M00555)
- Glycine cleavage system (M00621)
- Galactose degradation, Leloir pathway, galactose => alpha-D-glucose-1P (M00632)
- UDP-Gal biosynthesis, Gal => UDP-Gal (M00554)
- N-glycosylation by oligosaccharyltransferase (M00072)
- N-glycan precursor trimming (M00073)
- V-type ATPase, eukaryotes (M00160)
- Fatty acid biosynthesis, initiation (M00082)
- Fatty acid biosynthesis, elongation (M00083)
- Pyruvate oxidation, pyruvate => acetyl-CoA (M00307)
- Fatty acid elongation in mitochondria (M00085)
- beta-Oxidation (M00087)
- Phosphatidylcholine (PC) biosynthesis, choline => PC (M00090)
- Phosphatidylethanolamine (PE) biosynthesis, ethanolamine => PE (M00092)
- Ceramide biosynthesis (M00094)
- beta-Oxidation, peroxisome, VLCFA (M00861)
- Heme biosynthesis, animals and fungi, glycine => heme (M00868)
- Tetrahydrobiopterin biosynthesis, GTP => BH4 (M00842)
- Glycogen degradation, glycogen => glucose-6P (M00855)
- Glycogen biosynthesis, glucose-1P => glycogen/starch (M00854)
- Lipoic acid biosynthesis, eukaryotes, octanoyl-ACP => dihydrolipoyl-H (M00882)
- Lipoic acid biosynthesis, animals and bacteria, octanoyl-ACP => dihydrolipoyl-H => dihydrolipoyl-E2 (M00883)
- Molybdenum cofactor biosynthesis, GTP => molybdenum cofactor (M00880)
- UDP-GlcNAc biosynthesis, eukaryotes, Fru-6P => UDP-GlcNAc (M00892)
- Pyrimidine deoxyribonucleotide biosynthesis, UDP => dTTP (M00938)
- Proline degradation, proline => glutamate (M00970)
- Proline metabolism (M00972)
- GDP-L-Fuc biosynthesis, GDP-Man => GDP-L-Fuc (M01016)
- GPI-anchor remodeling (M00983)
- Molting hormone biosynthesis, insects, 2,22,25-trideoxyecdysone => ecdysone => 20-hydroxyecdysone (M01013)
- UDP-GlcNAc biosynthesis, GlcNAc => UDP-GlcNAc (M01003)
- GDP-Man biosynthesis, Man => GDP-Man (M01015)
- GDP-Man biosynthesis, Fru-6P => GDP-Man (M01000)

[Related pathways]
- Glycolysis / Gluconeogenesis; Citrate cycle (TCA cycle); Pentose phosphate pathway; Pentose and glucuronate interconversions; Fructose and mannose metabolism; Galactose metabolism; Ascorbate and aldarate metabolism; Fatty acid biosynthesis; Fatty acid elongation; Fatty acid degradation; Steroid biosynthesis; Ubiquinone and other terpenoid-quinone biosynthesis; Oxidative phosphorylation; Arginine biosynthesis; Purine metabolism; Caffeine metabolism; Pyrimidine metabolism; Alanine, aspartate and glutamate metabolism; Glycine, serine and threonine metabolism; Cysteine and methionine metabolism; Valine, leucine and isoleucine degradation; Valine, leucine and isoleucine biosynthesis; Lysine degradation; Arginine and proline metabolism; Histidine metabolism; Tyrosine metabolism; Phenylalanine metabolism; Tryptophan metabolism; Phenylalanine, tyrosine and tryptophan biosynthesis; beta-Alanine metabolism; Taurine and hypotaurine metabolism; Phosphonate and phosphinate metabolism; Selenocompound metabolism; Glutathione metabolism; Starch and sucrose metabolism; N-Glycan biosynthesis; Other glycan degradation; Mucin type O-glycan biosynthesis; Various types of N-glycan biosynthesis; Other types of O-glycan biosynthesis; Mannose type O-glycan biosynthesis; Amino sugar and nucleotide sugar metabolism; Glycosaminoglycan degradation; Glycosaminoglycan biosynthesis - chondroitin sulfate / dermatan sulfate; Glycosaminoglycan biosynthesis - keratan sulfate; Glycosaminoglycan biosynthesis - heparan sulfate / heparin; Biosynthesis of various nucleotide sugars; Glycerolipid metabolism; Inositol phosphate metabolism; Glycosylphosphatidylinositol (GPI)-anchor biosynthesis; Glycerophospholipid metabolism; Ether lipid metabolism; Arachidonic acid metabolism; alpha-Linolenic acid metabolism; Sphingolipid metabolism; Glycosphingolipid biosynthesis - lacto and neolacto series; Glycosphingolipid biosynthesis - globo and isoglobo series; Glycosphingolipid biosynthesis - ganglio series; Pyruvate metabolism; Glyoxylate and dicarboxylate metabolism; Propanoate metabolism; Butanoate metabolism; One carbon pool by folate; Thiamine metabolism; Riboflavin metabolism; Vitamin B6 metabolism; Nicotinate and nicotinamide metabolism; Pantothenate and CoA biosynthesis; Biotin metabolism; Lipoic acid metabolism; Folate biosynthesis; Retinol metabolism; Porphyrin metabolism; Terpenoid backbone biosynthesis; Nitrogen metabolism; Sulfur metabolism; Metabolism of xenobiotics by cytochrome P450; Insect hormone biosynthesis; Drug metabolism - cytochrome P450; Drug metabolism - other enzymes; Biosynthesis of unsaturated fatty acids
